Staphylococcus_aureus_subsp._aureus_Mu3_SEED_model (yw595/SEED): Riboflavin, FMN and FAD metabolism
Organism: Staphylococcus aureus subsp. aureus Mu3
8 reactions and 5 genes.

- 3 H2O + GTP => PPi + Formate + H+ + 2,5-Diamino-6-(5'-phosphoribosylamino)-4-pyrimidineone in the cytosol. GTP 7,8-8,9-dihydrolase (pyrophosphate-forming) (EC 3.5.4.25), encoded by peg.1635.
- H2O + H+ + 2,5-Diamino-6-(5'-phosphoribosylamino)-4-pyrimidineone => NH3 + 5-Amino-6--5-phosphoribosylaminouracil in the cytosol. 2,5-Diamino-6-hydroxy-4-(5-phosphoribosylamino)-pyrimidine (EC 3.5.4.26), encoded by peg.1637.
- NADP + 5-Amino-6--5-phosphoribitylaminouracil <=> NADPH + H+ + 5-Amino-6--5-phosphoribosylaminouracil in the cytosol. 5-amino-6-(5-phosphoribitylamino)uracil:NADP+ 1'-oxidoreductase (EC 1.1.1.193), encoded by peg.1637.
- D-Ribulose5-phosphate => Formate + H+ + 3-4-dihydroxy-2-butanone4-phosphate in the cytosol. 3,4-Dihydroxy-2-butanone 4-phosphate synthase (EC 4.1.99.12), encoded by peg.1635.
- 4--1-D-Ribitylamino-5-aminouracil + 3-4-dihydroxy-2-butanone4-phosphate <=> 2 H2O + Phosphate + H+ + 6-7-Dimethyl-8--1-D-ribityllumazine in the cytosol. 6,7-Dimethyl-8-(1-D-ribityl)lumazine:6,7-dimethyl-8-(1-D-ribityl) (EC 2.5.1.78), encoded by peg.1634.
- 2 6-7-Dimethyl-8--1-D-ribityllumazine <=> Riboflavin + 4--1-D-Ribitylamino-5-aminouracil in the cytosol. 6,7-Dimethyl-8-(1-D-ribityl)lumazine:6,7-dimethyl-8-(1-D-ribityl) (EC 2.5.1.9), encoded by peg.1636.
- ATP + Riboflavin <=> ADP + FMN in the cytosol. ATP:riboflavin 5'-phosphotransferase (EC 2.7.1.26), encoded by peg.1168.
- ATP + FMN <=> PPi + FAD in the cytosol. ATP:FMN adenylyltransferase (EC 2.7.7.2), encoded by peg.1168.